Rectum.out.p_ctg.gfa.seq.fa.len.circular.fa.137 (ParkinsonLab/ChickenGIT_modeling): threo-tetrahydrobiopterin biosynthesis
Organism: an organism or community that the file does not name
5 reactions and 1 gene.

- H2O + GTP → 2 H+ + Formate + 7,8-Dihydroneopterin 3'-triphosphate in the cytosol. GTP 7,8-8,9-dihydrolase (EC 3.5.4.16), encoded by Rectum_out_p_ctg_gfa_seq_fa_len_circular_605894_606436. KEGG R00424; MetaNetX MNXR100453.
- H2O + Formamidopyrimidine nucleoside triphosphate ⇌ H+ + Formate + 2,5-Diaminopyrimidine nucleoside triphosphate in the cytosol. formamidopyrimidine nucleoside triphosphate amidohydrolase (EC 3.5.4.16), encoded by Rectum_out_p_ctg_gfa_seq_fa_len_circular_605894_606436. MetaNetX MNXR105382.
- 2,5-Diaminopyrimidine nucleoside triphosphate ⇌ 2,5-Diamino-6-(5'-triphosphoryl-3',4'-trihydroxy-2'-oxopentyl)- amino-4-oxopyrimidine in the cytosol. 2,5-Diaminopyrimidine nucleoside triphosphate mutase (EC 3.5.4.16), encoded by Rectum_out_p_ctg_gfa_seq_fa_len_circular_605894_606436. KEGG R05048; MetaNetX MNXR105383.
- 2,5-Diamino-6-(5'-triphosphoryl-3',4'-trihydroxy-2'-oxopentyl)- amino-4-oxopyrimidine → H2O + 7,8-Dihydroneopterin 3'-triphosphate in the cytosol. 2-Amino-4-hydroxy-6-(erythro-1,2,3-trihydroxypropyl) dihydropteridine triphosphate hydrolase (EC 3.5.4.16), encoded by Rectum_out_p_ctg_gfa_seq_fa_len_circular_605894_606436. KEGG R04639; MetaNetX MNXR105370.
- H2O + GTP → H+ + Formamidopyrimidine nucleoside triphosphate in the cytosol. GTP 8,9-hydrolase (EC 3.5.4.16), encoded by Rectum_out_p_ctg_gfa_seq_fa_len_circular_605894_606436. MetaNetX MNXR105308.